Cardiolipin Biosynthesis CL(12:0/i-12:0/13:0/a-15:0) (SMP0267028)

Organism: Mus musculus
Category: Metabolite Pathway / Metabolic

Summary
Cardiolipin (CL) is an important component of the inner mitochondrial membrane where it constitutes about 20% of the total lipid composition. It is essential for the optimal function of numerous enzymes that are involved in mitochondrial energy metabolism (Wikipedia). Cardiolipin biosynthesis occurs mainly in the mitochondria, but there also exists an alternative synthesis route for CDP-diacylglycerol that takes place in the endoplasmic reticulum. This second route may supplement this pathway. All membrane-localized enzymes are coloured dark green in the image. First, dihydroxyacetone phosphate (or glycerone phosphate) from glycolysis is used by the cytosolic enzyme glycerol-3-phosphate dehydrogenase [NAD(+)] to synthesize sn-glycerol 3-phosphate. Second, the mitochondrial outer membrane enzyme glycerol-3-phosphate acyltransferase esterifies an acyl-group to the sn-1 position of sn-glycerol 3-phosphate to form 1-acyl-sn-glycerol 3-phosphate (lysophosphatidic acid or LPA). Third, the enzyme 1-acyl-sn-glycerol-3-phosphate acyltransferase converts LPA into phosphatidic acid (PA or 1,2-diacyl-sn-glycerol 3-phosphate) by esterifying an acyl-group to the sn-2 position of the glycerol backbone. PA is then transferred to the inner mitochondrial membrane to continue cardiolipin synthesis. Fourth, magnesium-dependent phosphatidate cytidylyltransferase catalyzes the conversion of PA into CDP-diacylglycerol. Fifth, CDP-diacylglycerol--glycerol-3-phosphate 3-phosphatidyltransferase synthesizes phosphatidylglycerophosphate (PGP). Sixth, phosphatidylglycerophosphatase and protein-tyrosine phosphatase dephosphorylates PGP to form phosphatidylglycerol (PG). Last, cardiolipin synthase catalyzes the synthesis of cardiolipin by transferring a phosphatidyl group from a second CDP-diacylglycerol to PG. It requires a divalent metal cation cofactor.

References
PMID 3027100, PMID 3755721, PMID 3015943, PMID 1721057, PMID 16682971, PMID 16141072